Methane metabolism in Porphyromonas gingivalis ATCC 33277
Subsystem of 431947.7 (emmamglass/ProbioticsAndWomensHealth), a genome-scale metabolic model of Porphyromonas gingivalis ATCC 33277. It holds 6 reactions and 6 genes.
The model file names no subsystems; reactions are grouped by the subsystem or pathway that their identifiers have in BiGG, VMH, KEGG or MetaCyc, so a group may be only a fragment of its pathway.
The model names genes by KEGG entries, such as pgi:PG_0042. These are probably homologs, not this organism's own genes.

1. 5,10-methylenetetrahydromethanopterin:glycine hydroxymethyltransferase, EC 2.1.2.-, 2.1.2.1
   H4MPT + L-Serine <-> 5,10-Methylenetetrahydromethanopterin + H2O + Glycine  (cytosol)
   Genes: pgi:PG_0042

2. S-FORMYLGLUTATHIONE-HYDROLASE-RXN, EC 3.1.2.12
   S-Formylglutathione + H2O <-> GSH + Formate + H+  (cytosol)
   Genes: pgi:PG_0425

3. Formate dehydrogenase (NADP+), EC 1.17.1.10, 1.2.1.43
   NADP + Formate -> NADPH + CO2  (cytosol)
   Genes: psel:GM415_12865

4. (R)-2-phospho-3-sulfolactate phosphohydrolase, EC 3.1.3.71
   (2R)-Phosphosulfolactate + H2O -> (2R)-3-Sulfolactate + Phosphate  (cytosol)
   Genes: pgn:PGN_0011

5. Fructose-Bisphosphate Aldolase, Putative, EC 4.1.2.13
   Glycerone-phosphate + Glyceraldehyde3-phosphate <-> D-fructose-1,6-bisphosphate  (cytosol)
   Genes: pgn:PGN_1695

6. Fructose-1,6-Bisphosphatase, Putative / D-Fructose-1,6-Bisphosphate 1-Phosphohydrolase, Putative / Fbpase, Putative, EC 3.1.3.11
   H2O + D-fructose-1,6-bisphosphate <-> Phosphate + D-fructose-6-phosphate  (cytosol)
   Genes: pgn:PGN_0816